One subsystem of AGORA2 Escherichia coli KTE205, a genome-scale metabolic model of Escherichia coli KTE205, version 2.01: 6 reactions and 8 genes.

1. Carnityl-CoA dehydratse, EC 4.2.1.149
   L-Carnitinyl-CoA ⇌ crotonobetainyl-CoA + H2O  (cytosol)
   Genes: A15K_RS00865 or WP_000004399.1

2. 2,3-dihydroxybenzoate adenylate synthase, EC 2.7.7.58
   2,3-Dihydroxybenzoate + ATP + H+ → (2,3-Dihydroxybenzoyl)adenylate + Diphosphate  (cytosol)
   Genes: A15K_RS22220

3. Protein arginine iminohydrolase
   L-Arginyl-Protein + H2O + H+ ⇌ Ammonium + Protein L-citrulline  (cytosol)
   Genes: A15K_RS22545

4. NADPH protein-disulfide oxidoreductase
   NADP+ + Protein dithiol ⇌ H+ + NADPH + Protein disulfide  (cytosol)
   Genes: A15K_RS02435

5. triphosphoribosyl-dephospho-CoA synthase
   ATP + Dephospho-CoA + H+ ⇌ Adenine + 2-(5-triphosphoribosyl)-3-dephospho-CoA  (cytosol)
   Genes: A15K_RS12135 or WP_001295473.1

6. Peptide-methionine thioredoxin-disulfide S-oxidoreductase
   H2O + Peptide-L-methionine + Oxidized thioredoxin ⇌ Peptide-L-methionine (R)-S-oxide + Reduced thioredoxin  (cytosol)
   Genes: A15K_RS16535

Subsystem: Others